A KEGG organism pathway
Organism: Exiguobacterium sp. U13-1 (Prokaryotes > Bacteria > Bacilli > Exiguobacterium)
Genes are placed on KEGG's reference pathway by orthology. The organism may not use every step.

## Reactions
* Hydrogen sulfide => L-Cysteine. O-Acetyl-L-serine + Hydrogen sulfide <=> L-Cysteine + Acetate (R00897, EC 2.5.1.47). Catalysed by cysteine synthase: ESP131_02605.

## Other genes on the map
* ESP131_08520: hypothetical protein [K16937; EC 1.8.5.2]

The pathway described above: Sulfur cycle - Exiguobacterium sp. U13-1
KEGG pathway exu01320
Class: Pathway map

Sulfur is one of the six most common chemical elements CHNOPS that constitute living organisms. This map shows a biogeochemical cycle of sulfur compounds and how different microorganisms are responsible for chemical transformations under different environments including atmospheric, hydrospheric and lithospheric environments. Details of chemical reactions and responsible enzymes are shown in map00920 for Sulfur metabolism. Here chemical transformations are represented by KEGG modules, including sulfur reduction from elemental sulfur to hydrogen sulfide by sulfur-reducing bacteria and archaea, sulfide oxidation from hydrogen sulfide to elemental sulfur by sulfur-oxidizing phototrophs, sulfur oxidataion from thiosulfate to sulfate by sulfur-oxidizing chemotrophs, dissimilatory sulfate reduction by sulfate-reducing bacteria and archaea, and assimilatory sulfate reduction by both prokaryotes and eukaryotes excluding animals.

## Modules complete in this genome
* Cysteine biosynthesis, serine => cysteine (M00021)
